Organism: Homo sapiens
Category: Metabolite Pathway / Metabolic

Description:
A triglyceride (TG, triacylglycerol, TAG, or triacylglyceride) is an ester derived from glycerol and three fatty acids. Triglycerides are the main constituents of body fat in humans and other animals, as well as vegetable fat. They are also present in the blood to enable the bidirectional transference of adipose fat and blood glucose from the liver, and are a major component of human skin oils. (Wikipedia) De novo biosynthesis of triglycerides is also known as the phosphatidic acid pathway, and it is mainly associated with the liver and adipose tissue. All membrane-localized enzymes are coloured dark green in the image. First, dihydroxyacetone phosphate (or glycerone phosphate) from glycolysis is used by the cytosolic enzyme glycerol-3-phosphate dehydrogenase [NAD(+)] to synthesize sn-glycerol 3-phosphate. Second, the mitochondrial outer membrane enzyme glycerol-3-phosphate acyltransferase esterifies an acyl-group to the sn-1 position of sn-glycerol 3-phosphate to form 1-acyl-sn-glycerol 3-phosphate (lysophosphatidic acid or LPA). The next three steps are localized to the endoplasmic reticulum membrane. The enzyme 1-acyl-sn-glycerol-3-phosphate acyltransferase converts LPA into phosphatidic acid (1,2-diacyl-sn-glycerol 3-phosphate) by esterifying an acyl-group to the sn-2 position of the glycerol backbone. Next, magnesium-dependent phosphatidate phosphatase catalyzes the conversion of phosphatidic acid into diacylglycerol. Last, the enzyme diacylglycerol O-acyltransferase synthesizes triacylglycerol from diacylglycerol and a fatty acyl-CoA.

Proteins:
Glycerol-3-phosphate acyltransferase 1, mitochondrial (GPAM, Q9HCL2); Glycerol-3-phosphate dehydrogenase [NAD(+)], cytoplasmic (GPD1, P21695); 1-acyl-sn-glycerol-3-phosphate acyltransferase alpha (AGPAT1, Q99943); Diacylglycerol O-acyltransferase 1 (DGAT1, O75907); Phosphatidate phosphatase LPIN1 (LPIN1, Q14693)

Metabolites:
Coenzyme A; DG(20:3(5Z,8Z,11Z)/20:4(8Z,11Z,14Z,17Z)/0:0); Dihydroxyacetone phosphate; Eicosatetraenoyl-CoA; Glycerol 3-phosphate; Hydrogen Ion; LPA(20:3(5Z,8Z,11Z)/0:0); Meadoyl-CoA; NAD; NADH; Osbondoyl-CoA; PA(20:3(5Z,8Z,11Z)/20:4(8Z,11Z,14Z,17Z)); Phosphate; TG(20:3(5Z,8Z,11Z)/20:4(8Z,11Z,14Z,17Z)/22:5(4Z,7Z,10Z,13Z,16Z)); Water

Steps:
1. NADH + Dihydroxyacetone phosphate + Hydrogen Ion => NAD + Glycerol 3-phosphate; catalysed by Glycerol-3-phosphate dehydrogenase [NAD(+)], cytoplasmic (GPD1)
2. Meadoyl-CoA + Glycerol 3-phosphate => Coenzyme A + LPA(20:3(5Z,8Z,11Z)/0:0); catalysed by Glycerol-3-phosphate acyltransferase 1, mitochondrial (GPAM)
3. LPA(20:3(5Z,8Z,11Z)/0:0) + Eicosatetraenoyl-CoA => Coenzyme A + PA(20:3(5Z,8Z,11Z)/20:4(8Z,11Z,14Z,17Z)); catalysed by 1-acyl-sn-glycerol-3-phosphate acyltransferase alpha (AGPAT1)
4. Water + PA(20:3(5Z,8Z,11Z)/20:4(8Z,11Z,14Z,17Z)) => DG(20:3(5Z,8Z,11Z)/20:4(8Z,11Z,14Z,17Z)/0:0) + Phosphate; catalysed by Phosphatidate phosphatase LPIN1 (LPIN1)
5. Osbondoyl-CoA + DG(20:3(5Z,8Z,11Z)/20:4(8Z,11Z,14Z,17Z)/0:0) => Coenzyme A + TG(20:3(5Z,8Z,11Z)/20:4(8Z,11Z,14Z,17Z)/22:5(4Z,7Z,10Z,13Z,16Z)); catalysed by Diacylglycerol O-acyltransferase 1 (DGAT1)

Linked pathways:
Glycolysis via Dihydroxyacetone phosphate

References:
PMID 18238778, PMID 21873652, PMID 16214399, PMID 8944226, PMID 24549054, PMID 7772607, PMID 14702039, PMID 17974005

Pathway: De Novo Triacylglycerol Biosynthesis TG(20:3(5Z,8Z,11Z)/20:4(8Z,11Z,14Z,17Z)/22:5(4Z,7Z,10Z,13Z,16Z)) (SMP0023347, PW024222)